AGORA 1.03 Clostridiales sp. 1_7_47FAA: Glycerophospholipid metabolism
Organism: Clostridiales sp. 1_7_47FAA
110 reactions and 26 genes.

1. 14-methyl-hexa-decanoyl-ACP[acyl-carrier-protein] transferase
   14-methyl-hexa-decanoyl-ACP + Coenzyme A ⇌ acyl carrier protein + fa12coa,Anteiso-C17:0 CoA Anteisoheptadecanoyl-CoA  (cytosol)
   Genes: 457421.5.peg.3509 or 457421.5.peg.5766

2. 2-methylbutanoyl-CoA[acyl-carrier-protein] transferase
   2-methylbutanoyl-CoA(4-) + acyl carrier protein ⇌ 2-methylbutanoyl-ACP,2-methylbutyryl-ACP + Coenzyme A  (cytosol)
   Genes: 457421.5.peg.3509 or 457421.5.peg.5766

3. 12-methyl-tetra-decanoyl-ACP[acyl-carrier-protein] transferase
   12-methyl-tetra-decanoyl-ACP + Coenzyme A ⇌ acyl carrier protein + fa4coa,Anteiso-C15:0 CoA Anteisopentadecanoyl-CoA  (cytosol)
   Genes: 457421.5.peg.3509 or 457421.5.peg.5766

4. 2-methylpropionyl-CoA[acyl-carrier-protein] transferase
   acyl carrier protein + isobutyryl-CoA(4-) ⇌ 2-methylpropionyl-ACP,isobutyryl-ACP + Coenzyme A  (cytosol)
   Genes: 457421.5.peg.3509 or 457421.5.peg.5766

5. 14-methyl-pentadecanoyl-ACP[acyl-carrier-protein] transferase
   14-methyl-pentadecanoyl-ACP + Coenzyme A ⇌ acyl carrier protein + fa6coa,Iso-C16:0 CoA Isohexadecanoyl-CoA  (cytosol)
   Genes: 457421.5.peg.3509 or 457421.5.peg.5766

6. 15-methyl-hexa-decanoyl-ACP[acyl-carrier-protein] transferase
   15-methyl-hexa-decanoyl-ACP + Coenzyme A ⇌ acyl carrier protein + fa11coa, Iso-C17:0 CoA Isoheptadecanoyl-CoA  (cytosol)
   Genes: 457421.5.peg.3509 or 457421.5.peg.5766

7. 13-methyl-tetra-decanoyl-ACP[acyl-carrier-protein] transferase
   13-methyl-tetra-decanoyl-ACP + Coenzyme A ⇌ acyl carrier protein + fa3coa,Iso-C15:0 CoA Isopentadecanoyl-CoA  (cytosol)
   Genes: 457421.5.peg.3509 or 457421.5.peg.5766

8. 12-methyl-tridecanoyl-ACP[acyl-carrier-protein] transferase
   12-methyl-tridecanoyl-ACP + Coenzyme A ⇌ acyl carrier protein + fa1coa,Iso-C14:0 CoA Isotetradecanoyl-CoA  (cytosol)
   Genes: 457421.5.peg.3509 or 457421.5.peg.5766

9. 3-methylbutanoyl-CoA[acyl-carrier-protein] transferase
   acyl carrier protein + Isovaleryl-CoA ⇌ 3-methylbutanoyl-ACP,isovaleryl-ACP + Coenzyme A  (cytosol)
   Genes: 457421.5.peg.3509 or 457421.5.peg.5766

10. hexadecanoyl-ACP[acyl-carrier-protein] transferase
   Coenzyme A + Palmitoyl-ACP (n-C16:0ACP) ⇌ acyl carrier protein + Palmitoyl-CoA (n-C16:0CoA)  (cytosol)
   Genes: 457421.5.peg.3509 or 457421.5.peg.5766

11. stearyl-ACP[acyl-carrier-protein] transferase
   Coenzyme A + Octadecanoyl-ACP (n-C18:0ACP) ⇌ acyl carrier protein + Stearoyl-CoA (n-C18:0CoA)  (cytosol)
   Genes: 457421.5.peg.3509 or 457421.5.peg.5766

12. tetradecanoyl-ACP[acyl-carrier-protein] transferase
   Coenzyme A + Myristoyl-ACP (n-C14:0ACP) ⇌ acyl carrier protein + Tetradecanoyl-CoA (n-C14:0CoA)  (cytosol)
   Genes: 457421.5.peg.3509 or 457421.5.peg.5766

13. myristoyl-1-acylglycerol-3-phosphate O-acyltransferase
   1-tetradecanoyl-sn-glycerol 3-phosphate + Tetradecanoyl-CoA (n-C14:0CoA) → Coenzyme A + 1,2-ditetradecanoyl-sn-glycerol 3-phosphate  (cytosol)
   Genes: 457421.5.peg.3889 or 457421.5.peg.4405

14. CDP-diacylglycerol synthetase (n-C14:0), EC 2.7.7.41
   CTP + proton + 1,2-ditetradecanoyl-sn-glycerol 3-phosphate → CDP-1,2-ditetradecanoylglycerol + Diphosphate  (cytosol)
   Genes: 457421.5.peg.646

15. Phosphatidylglycerol synthase (n-C14:0)
   CDP-1,2-ditetradecanoylglycerol + Glycerol 3-phosphate → CMP + proton + Phosphatidylglycerophosphate (ditetradecanoyl, n-C14:0)  (cytosol)
   Genes: 457421.5.peg.1192 or 457421.5.peg.5124

16. Phosphatidylserine syntase (n-C14:0)
   CDP-1,2-ditetradecanoylglycerol + L-serine → CMP + proton + phosphatidylserine (ditetradecanoyl, n-C14:0)  (cytosol)
   Genes: 457421.5.peg.397

17. Phosphatidylserine decarboxylase (n-C14:0)
   proton + phosphatidylserine (ditetradecanoyl, n-C14:0) → carbon dioxide + phosphatidylethanolamine (ditetradecanoyl, n-C14:0)  (cytosol)
   Genes: 457421.5.peg.398

18. stearoyl-1-acylglycerol-3-phosphate O-acyltransferase
   1-octadecanoyl-sn-glycerol 3-phosphate + Stearoyl-CoA (n-C18:0CoA) → Coenzyme A + 1,2-dioctadecanoyl-sn-glycerol 3-phosphate  (cytosol)
   Genes: 457421.5.peg.3889 or 457421.5.peg.4405

19. CDP-diacylglycerol synthetase (n-C18:0), EC 2.7.7.41
   CTP + proton + 1,2-dioctadecanoyl-sn-glycerol 3-phosphate → CDP-1,2-dioctadecanoylglycerol + Diphosphate  (cytosol)
   Genes: 457421.5.peg.646

20. Phosphatidylglycerol synthase (n-C18:0), EC 2.7.8.5
   CDP-1,2-dioctadecanoylglycerol + Glycerol 3-phosphate → CMP + proton + Phosphatidylglycerophosphate (dioctadecanoyl, n-C18:0)  (cytosol)
   Genes: 457421.5.peg.1192 or 457421.5.peg.5124

21. Phosphatidylserine syntase (n-C18:0), EC 2.7.8.8
   CDP-1,2-dioctadecanoylglycerol + L-serine → CMP + proton + phosphatidylserine (dioctadecanoyl, n-C18:0)  (cytosol)
   Genes: 457421.5.peg.397

22. Phosphatidylserine decarboxylase (n-C18:0), EC 4.1.1.65
   proton + phosphatidylserine (dioctadecanoyl, n-C18:0) → carbon dioxide + phosphatidylethanolamine (dioctadecanoyl, n-C18:0)  (cytosol)
   Genes: 457421.5.peg.398

23. palmitoyl-1-acylglycerol-3-phosphate O-acyltransferase
   1-hexadecanoyl-sn-glycerol 3-phosphate + Palmitoyl-CoA (n-C16:0CoA) → Coenzyme A + 1,2-dihexadecanoyl-sn-glycerol 3-phosphate  (cytosol)
   Genes: 457421.5.peg.3889 or 457421.5.peg.4405

24. CDP-diacylglycerol synthetase (n-C16:0), EC 2.7.7.41
   CTP + proton + 1,2-dihexadecanoyl-sn-glycerol 3-phosphate → CDP-1,2-dihexadecanoylglycerol + Diphosphate  (cytosol)
   Genes: 457421.5.peg.646

25. Phosphatidylglycerol synthase (n-C16:0), EC 2.7.8.5
   CDP-1,2-dihexadecanoylglycerol + Glycerol 3-phosphate → CMP + proton + Phosphatidylglycerophosphate (dihexadecanoyl, n-C16:0)  (cytosol)
   Genes: 457421.5.peg.1192 or 457421.5.peg.5124

26. Phosphatidylserine syntase (n-C16:0), EC 2.7.8.8
   CDP-1,2-dihexadecanoylglycerol + L-serine → CMP + proton + phosphatidylserine (dihexadecanoyl, n-C16:0)  (cytosol)
   Genes: 457421.5.peg.397

27. Phosphatidylserine decarboxylase (n-C16:0), EC 4.1.1.65
   proton + phosphatidylserine (dihexadecanoyl, n-C16:0) → carbon dioxide + phosphatidylethanolamine (dihexadecanoyl, n-C16:0)  (cytosol)
   Genes: 457421.5.peg.398

28. isotetradecanoyl-1-acylglycerol-3-phosphate O-acyltransferase
   1-isotetradecanoyl-sn-glycerol 3-phosphate (12-methyl-tridecanoyl, iso-C14) + fa1coa,Iso-C14:0 CoA Isotetradecanoyl-CoA → Coenzyme A + proton + 1,2-diisotetradecanoyl-sn-glycerol 3-phosphate (12-methyl-tridecanoyl, iso-C14)  (cytosol)
   Genes: 457421.5.peg.3889 or 457421.5.peg.4405

29. isotetradecanoyl-phosphatidate cytidylyltransferase
   CTP + proton + 1,2-diisotetradecanoyl-sn-glycerol 3-phosphate (12-methyl-tridecanoyl, iso-C14) → CDP-1,2-diisotetradecanoylglycerol (12-methyl-tridecanoyl, iso-C14) + Diphosphate  (cytosol)
   Genes: 457421.5.peg.646

30. isotetradecanoyl-CDPdiacylglycerolsn-glycerol-3-phosphate 3-phosphatidyltransferase
   CDP-1,2-diisotetradecanoylglycerol (12-methyl-tridecanoyl, iso-C14) + Glycerol 3-phosphate → CMP + proton + Phosphatidylglycerophosphate (12-methyltridecanoyl, iso-C14)  (cytosol)
   Genes: 457421.5.peg.1192 or 457421.5.peg.5124

31. isotetradecanoyl-CDPdiacylglycerol-serine O-phosphatidyltransferase
   CDP-1,2-diisotetradecanoylglycerol (12-methyl-tridecanoyl, iso-C14) + L-serine → CMP + proton + Phosphatidylserine (12-methyl-tridecanoyl, iso-C14)  (cytosol)
   Genes: 457421.5.peg.397

32. isotetradecanoyl-phosphatidylserine decarboxylase
   proton + Phosphatidylserine (12-methyl-tridecanoyl, iso-C14) → carbon dioxide + Phosphatidylethanolamine (12-methyl-tridecanoyl, iso-C14)  (cytosol)
   Genes: 457421.5.peg.398

33. isotetradecanoyl-glycerol-3-phosphate O-acyltransferase
   Glycerol 3-phosphate + proton + fa1coa,Iso-C14:0 CoA Isotetradecanoyl-CoA → 1-isotetradecanoyl-sn-glycerol 3-phosphate (12-methyl-tridecanoyl, iso-C14) + Coenzyme A  (cytosol)
   Genes: 457421.5.peg.5105 and 457421.5.peg.5378

34. isopentadecanoyl-1-acylglycerol-3-phosphate O-acyltransferase
   1-isopentadecanoyl-sn-glycerol 3-phosphate (13-methyl-tetradecanoyl, iso-C15) + fa3coa,Iso-C15:0 CoA Isopentadecanoyl-CoA → Coenzyme A + proton + 1,2-diisopentadecanoyl-sn-glycerol 3-phosphate (13-methyl-tetradecanoyl, iso-C15)  (cytosol)
   Genes: 457421.5.peg.3889 or 457421.5.peg.4405

35. isopentadecanoyl-phosphatidate cytidylyltransferase
   CTP + proton + 1,2-diisopentadecanoyl-sn-glycerol 3-phosphate (13-methyl-tetradecanoyl, iso-C15) → CDP-1,2-diisopentadecanoylglycerol (13-methyl-tetradecanoyl, iso-C15) + Diphosphate  (cytosol)
   Genes: 457421.5.peg.646

36. isopentadecanoyl-CDPdiacylglycerolsn-glycerol-3-phosphate 3-phosphatidyltransferase
   CDP-1,2-diisopentadecanoylglycerol (13-methyl-tetradecanoyl, iso-C15) + Glycerol 3-phosphate → CMP + proton + Phosphatidylglycerophosphate (13-methyltetradecanoyl, iso-C15)  (cytosol)
   Genes: 457421.5.peg.1192 or 457421.5.peg.5124

37. isopentadecanoyl-CDPdiacylglycerol-serine O-phosphatidyltransferase
   CDP-1,2-diisopentadecanoylglycerol (13-methyl-tetradecanoyl, iso-C15) + L-serine → CMP + proton + Phosphatidylserine (13-methyl-tetradecanoyl, iso-C15)  (cytosol)
   Genes: 457421.5.peg.397

38. isopentadecanoyl-phosphatidylserine decarboxylase
   proton + Phosphatidylserine (13-methyl-tetradecanoyl, iso-C15) → carbon dioxide + Phosphatidylethanolamine (13-methyl-tetradecanoyl, iso-C15)  (cytosol)
   Genes: 457421.5.peg.398

39. isopentadecanoyl-glycerol-3-phosphate O-acyltransferase
   Glycerol 3-phosphate + proton + fa3coa,Iso-C15:0 CoA Isopentadecanoyl-CoA → 1-isopentadecanoyl-sn-glycerol 3-phosphate (13-methyl-tetradecanoyl, iso-C15) + Coenzyme A  (cytosol)
   Genes: 457421.5.peg.5105 and 457421.5.peg.5378

40. isoheptadecanoyl-1-acylglycerol-3-phosphate O-acyltransferase
   1-isoheptadecanoyl-sn-glycerol 3-phosphate (15-methyl-hexadecanoyl, iso-C17) + fa11coa, Iso-C17:0 CoA Isoheptadecanoyl-CoA → Coenzyme A + 1,2-diisoheptadecanoyl-sn-glycerol 3-phosphate (15-methyl-hexadecanoyl, iso-C17)  (cytosol)
   Genes: 457421.5.peg.3889 or 457421.5.peg.4405

41. isoheptadecanoyl-phosphatidate cytidylyltransferase
   CTP + proton + 1,2-diisoheptadecanoyl-sn-glycerol 3-phosphate (15-methyl-hexadecanoyl, iso-C17) → CDP-1,2-diisoheptadecanoylglycerol (15-methyl-hexadecanoyl, iso-C17) + Diphosphate  (cytosol)
   Genes: 457421.5.peg.646

42. isoheptadecanoyl-CDPdiacylglycerolsn-glycerol-3-phosphate 3-phosphatidyltransferase
   CDP-1,2-diisoheptadecanoylglycerol (15-methyl-hexadecanoyl, iso-C17) + Glycerol 3-phosphate → CMP + proton + Phosphatidylglycerophosphate (15-methyl-hexadecanoyl, iso-C17)  (cytosol)
   Genes: 457421.5.peg.1192 or 457421.5.peg.5124

43. isoheptadecanoyl-CDPdiacylglycerol-serine O-phosphatidyltransferase
   CDP-1,2-diisoheptadecanoylglycerol (15-methyl-hexadecanoyl, iso-C17) + L-serine → CMP + proton + Phosphatidylserine (15-methyl-hexadecanoyl, iso-C17)  (cytosol)
   Genes: 457421.5.peg.397

44. isoheptadecanoyl-phosphatidylserine decarboxylase
   proton + Phosphatidylserine (15-methyl-hexadecanoyl, iso-C17) → carbon dioxide + Phosphatidylethanolamine (15-methyl-hexadecanoyl, iso-C17)  (cytosol)
   Genes: 457421.5.peg.398

45. isoheptadecanoyl-glycerol-3-phosphate O-acyltransferase
   Glycerol 3-phosphate + fa11coa, Iso-C17:0 CoA Isoheptadecanoyl-CoA → 1-isoheptadecanoyl-sn-glycerol 3-phosphate (15-methyl-hexadecanoyl, iso-C17) + Coenzyme A  (cytosol)
   Genes: 457421.5.peg.5105 and 457421.5.peg.5378

46. isohexadecanoyl-1-acylglycerol-3-phosphate O-acyltransferase
   1-isohexadecanoyl-sn-glycerol 3-phosphate (14-methyl-pentadecanoyl, iso-C16) + fa6coa,Iso-C16:0 CoA Isohexadecanoyl-CoA → Coenzyme A + proton + 1,2-diisohexadecanoyl-sn-glycerol 3-phosphate (14-methyl-pentadecanoyl, iso-C16)  (cytosol)
   Genes: 457421.5.peg.3889 or 457421.5.peg.4405

47. isohexadecanoyl-phosphatidate cytidylyltransferase
   CTP + proton + 1,2-diisohexadecanoyl-sn-glycerol 3-phosphate (14-methyl-pentadecanoyl, iso-C16) → CDP-1,2-diisohexadecanoylglycerol (14-methyl-pentadecanoyl, iso-C16) + Diphosphate  (cytosol)
   Genes: 457421.5.peg.646

48. isohexadecanoyl-CDPdiacylglycerolsn-glycerol-3-phosphate 3-phosphatidyltransferase
   CDP-1,2-diisohexadecanoylglycerol (14-methyl-pentadecanoyl, iso-C16) + Glycerol 3-phosphate → CMP + proton + Phosphatidylglycerophosphate (14-methylpentadecanoyl, iso-C16)  (cytosol)
   Genes: 457421.5.peg.1192 or 457421.5.peg.5124

49. isohexadecanoyl-CDPdiacylglycerol-serine O-phosphatidyltransferase
   CDP-1,2-diisohexadecanoylglycerol (14-methyl-pentadecanoyl, iso-C16) + L-serine → CMP + proton + Phosphatidylserine (14-methyl-pentadecanoyl, iso-C16)  (cytosol)
   Genes: 457421.5.peg.397

50. isohexadecanoyl-phosphatidylserine decarboxylase
   proton + Phosphatidylserine (14-methyl-pentadecanoyl, iso-C16) → carbon dioxide + Phosphatidylethanolamine (14-methyl-pentadecanoyl, iso-C16)  (cytosol)
   Genes: 457421.5.peg.398

51. isohexadecanoyl-glycerol-3-phosphate O-acyltransferase
   Glycerol 3-phosphate + proton + fa6coa,Iso-C16:0 CoA Isohexadecanoyl-CoA → 1-isohexadecanoyl-sn-glycerol 3-phosphate (14-methyl-pentadecanoyl, iso-C16) + Coenzyme A  (cytosol)
   Genes: 457421.5.peg.5105 and 457421.5.peg.5378

52. anteisopentadecanoyl-1-acylglycerol-3-phosphate O-acyltransferase
   1-anteisopentadecanoyl-sn-glycerol 3-phosphate (12-methyl-tetradecanoyl, anteiso-C15) + fa4coa,Anteiso-C15:0 CoA Anteisopentadecanoyl-CoA → Coenzyme A + proton + 1,2-dianteisopentadecanoyl-sn-glycerol 3-phosphate (12-methyl-tetradecanoyl, anteiso-C15)  (cytosol)
   Genes: 457421.5.peg.3889 or 457421.5.peg.4405

53. anteisopentadecanoyl-phosphatidate cytidylyltransferase
   CTP + proton + 1,2-dianteisopentadecanoyl-sn-glycerol 3-phosphate (12-methyl-tetradecanoyl, anteiso-C15) → CDP-1,2-dianteisopentadecanoylglycerol (12-methyl-tetradecanoyl, anteiso-C15) + Diphosphate  (cytosol)
   Genes: 457421.5.peg.646

54. anteisopentadecanoyl-CDPdiacylglycerolsn-glycerol-3-phosphate 3-phosphatidyltransferase
   CDP-1,2-dianteisopentadecanoylglycerol (12-methyl-tetradecanoyl, anteiso-C15) + Glycerol 3-phosphate → CMP + proton + Phosphatidylglycerophosphate (12-methyl-tetradecanoyl, anteiso-C15)  (cytosol)
   Genes: 457421.5.peg.1192 or 457421.5.peg.5124

55. anteisopentadecanoyl-CDPdiacylglycerol-serine O-phosphatidyltransferase
   CDP-1,2-dianteisopentadecanoylglycerol (12-methyl-tetradecanoyl, anteiso-C15) + L-serine → CMP + proton + Phosphatidylserine (12-methyl-tetradecanoyl, anteiso-C15)  (cytosol)
   Genes: 457421.5.peg.397

56. anteisopentadecanoyl-phosphatidylserine decarboxylase
   proton + Phosphatidylserine (12-methyl-tetradecanoyl, anteiso-C15) → carbon dioxide + Phosphatidylethanolamine (12-methyl-tetradecanoyl, anteiso-C15)  (cytosol)
   Genes: 457421.5.peg.398

57. anteisopentadecanoyl-glycerol-3-phosphate O-acyltransferase
   fa4coa,Anteiso-C15:0 CoA Anteisopentadecanoyl-CoA + Glycerol 3-phosphate + proton → 1-anteisopentadecanoyl-sn-glycerol 3-phosphate (12-methyl-tetradecanoyl, anteiso-C15) + Coenzyme A  (cytosol)
   Genes: 457421.5.peg.5105 and 457421.5.peg.5378

58. anteisoheptadecanoyl-1-acylglycerol-3-phosphate O-acyltransferase
   1-anteisoheptadecanoyl-sn-glycerol 3-phosphate (14-methyl-hexadecanoyl, anteiso-C17) + fa12coa,Anteiso-C17:0 CoA Anteisoheptadecanoyl-CoA → Coenzyme A + 1,2-dianteisoheptadecanoyl-sn-glycerol 3-phosphate (14-methyl-hexadecanoyl, anteiso-C17)  (cytosol)
   Genes: 457421.5.peg.3889 or 457421.5.peg.4405

59. anteisoheptadecanoyl-phosphatidate cytidylyltransferase
   CTP + proton + 1,2-dianteisoheptadecanoyl-sn-glycerol 3-phosphate (14-methyl-hexadecanoyl, anteiso-C17) → CDP-1,2-dianteisoheptadecanoylglycerol (14-methyl-hexadecanoyl, anteiso-C17) + Diphosphate  (cytosol)
   Genes: 457421.5.peg.646

60. anteisoheptadecanoyl-CDPdiacylglycerolsn-glycerol-3-phosphate 3-phosphatidyltransferase
   CDP-1,2-dianteisoheptadecanoylglycerol (14-methyl-hexadecanoyl, anteiso-C17) + Glycerol 3-phosphate → CMP + proton + Phosphatidylglycerophosphate (14-methyl-hexadecanoyl, anteiso-C17)  (cytosol)
   Genes: 457421.5.peg.1192 or 457421.5.peg.5124

61. anteisoheptadecanoyl-CDPdiacylglycerol-serine O-phosphatidyltransferase
   CDP-1,2-dianteisoheptadecanoylglycerol (14-methyl-hexadecanoyl, anteiso-C17) + L-serine → CMP + proton + Phosphatidylserine (14-methyl-hexadecanoyl, anteiso-C17)  (cytosol)
   Genes: 457421.5.peg.397

62. anteisoheptadecanoyl-phosphatidylserine decarboxylase
   proton + Phosphatidylserine (14-methyl-hexadecanoyl, anteiso-C17) → carbon dioxide + Phosphatidylethanolamine (14-methyl-hexadecanoyl, anteiso-C17)  (cytosol)
   Genes: 457421.5.peg.398

63. anteisoheptadecanoyl-glycerol-3-phosphate O-acyltransferase
   fa12coa,Anteiso-C17:0 CoA Anteisoheptadecanoyl-CoA + Glycerol 3-phosphate → 1-anteisoheptadecanoyl-sn-glycerol 3-phosphate (14-methyl-hexadecanoyl, anteiso-C17) + Coenzyme A  (cytosol)
   Genes: 457421.5.peg.5105 and 457421.5.peg.5378

64. myristoyl-cardiolipin synthase
   2 Phosphatidylglycerol (ditetradecanoyl, n-C14:0) ⇌ cardiolipin (tetratetradecanoyl, n-C14:0) + Glycerol  (cytosol)
   Genes: 457421.5.peg.1651 or 457421.5.peg.4403

65. palmitoyl-cardiolipin synthase
   2 Phosphatidylglycerol (dihexadecanoyl, n-C16:0) ⇌ cardiolipin (tetrahexadecanoyl, n-C16:0) + Glycerol  (cytosol)
   Genes: 457421.5.peg.1651 or 457421.5.peg.4403

66. stearoyl-cardiolipin synthase
   2 Phosphatidylglycerol (dioctadecanoyl, n-C18:0) ⇌ cardiolipin (tetraoctadecanoyl, n-C18:0) + Glycerol  (cytosol)
   Genes: 457421.5.peg.1651 or 457421.5.peg.4403

67. anteisopentadecanoyl-cardiolipin synthase
   2 Phosphatidylglycerol (12-methyl-tetradecanoyl, anteiso-C15) ⇌ cardiolipin (12-methyl-tetradecanoyl, anteiso-C15) + Glycerol  (cytosol)
   Genes: 457421.5.peg.1651 or 457421.5.peg.4403

68. anteisoheptadecanoyl-cardiolipin synthase
   2 Phosphatidylglycerol (14-methyl-hexadecanoyl, anteiso-C17) ⇌ cardiolipin (14-methyl-hexadecanoyl, anteiso-C17) + Glycerol  (cytosol)
   Genes: 457421.5.peg.1651 or 457421.5.peg.4403

69. isotetradecanoyl-cardiolipin synthase
   2 Phosphatidylglycerol (12-methyltridecanoyl, iso-C14) ⇌ cardiolipin (12-methyl-tridecanoyl, iso-C14) + Glycerol  (cytosol)
   Genes: 457421.5.peg.1651 or 457421.5.peg.4403

70. isopentadecanoyl-cardiolipin synthase
   2 Phosphatidylglycerol (13-methyltetradecanoyl, iso-C15) ⇌ cardiolipin (13-methyl-tetradecanoyl, iso-C15) + Glycerol  (cytosol)
   Genes: 457421.5.peg.1651 or 457421.5.peg.4403

71. isohexadecanoyl-cardiolipin synthase
   2 Phosphatidylglycerol (14-methylpentadecanoyl, iso-C16) ⇌ cardiolipin (14-methyl-pentadecanoyl, iso-C16) + Glycerol  (cytosol)
   Genes: 457421.5.peg.1651 or 457421.5.peg.4403

72. isoheptadecanoyl-cardiolipin synthase
   2 Phosphatidylglycerol (15-methyl-hexadecanoyl, iso-C17) ⇌ cardiolipin (15-methyl-hexadecanoyl, iso-C17) + Glycerol  (cytosol)
   Genes: 457421.5.peg.1651 or 457421.5.peg.4403

73. Glycerol dehydrogenase, EC 1.1.1.6
   Glycerol + Nicotinamide adenine dinucleotide → glycerone + proton + Nicotinamide adenine dinucleotide - reduced  (cytosol)
   Genes: 457421.5.peg.2822 or 457421.5.peg.3666

74. dihydroxyacetone kinase, EC 2.7.1.29
   ATP + glycerone → ADP + Dihydroxyacetone phosphate + proton  (cytosol)
   Genes: (457421.5.peg.4509 and 457421.5.peg.4510) or (457421.5.peg.5814 and 457421.5.peg.5815)

75. Glycerol-3-Phosphate Dehydrogenase (NAD), EC 1.1.1.8, 1.1.1.94
   Glycerol 3-phosphate + Nicotinamide adenine dinucleotide ⇌ Dihydroxyacetone phosphate + proton + Nicotinamide adenine dinucleotide - reduced  (cytosol)
   Genes: 457421.5.peg.5106

76. glycerol-3-phosphate dehydrogenase (NADP), EC 1.1.1.94
   Glycerol 3-phosphate + Nicotinamide adenine dinucleotide phosphate ⇌ Dihydroxyacetone phosphate + proton + Nicotinamide adenine dinucleotide phosphate - reduced  (cytosol)
   Genes: 457421.5.peg.5106

77. Glycerol Kinase, EC 2.7.1.30
   ATP + Glycerol → ADP + Glycerol 3-phosphate + proton  (cytosol)
   Genes: 457421.5.peg.3181 or 457421.5.peg.3360 or 457421.5.peg.3366

78. glycerol-3-phosphate acyltransferase (C12:0), EC 2.3.1.15
   Dodecanoyl-ACP (n-C12:0ACP) + Glycerol 3-phosphate → 1-acyl-sn-glycerol 3-phosphate(2-) + acyl carrier protein  (cytosol)
   Genes: 457421.5.peg.5105 and 457421.5.peg.5378

79. 1-tetradecanoyl-sn-glycerol 3-phosphate O-acyltransferase (n-C12:0), EC 2.3.1.51
   1-acyl-sn-glycerol 3-phosphate(2-) + Dodecanoyl-ACP (n-C12:0ACP) → acyl carrier protein + 1,2-didodecanoyl-sn-glycerol 3-phosphate  (cytosol)
   Genes: 457421.5.peg.3889 or 457421.5.peg.4405

80. CDP-diacylglycerol synthetase (n-C12:0), EC 2.7.7.41
   CTP + proton + 1,2-didodecanoyl-sn-glycerol 3-phosphate → CDP-1,2-didodecanoylglycerol + Diphosphate  (cytosol)
   Genes: 457421.5.peg.646

81. Phosphatidylglycerol synthase (n-C12:0), EC 2.7.8.5
   CDP-1,2-didodecanoylglycerol + Glycerol 3-phosphate → CMP + proton + Phosphatidylglycerophosphate (didodecanoyl, n-C12:0)  (cytosol)
   Genes: 457421.5.peg.1192 or 457421.5.peg.5124

82. Phosphatidylserine syntase (n-C12:0), EC 2.7.8.8
   CDP-1,2-didodecanoylglycerol + L-serine → CMP + proton + phosphatidylserine (didodecanoyl, n-C12:0)  (cytosol)
   Genes: 457421.5.peg.397

83. Phosphatidylserine decarboxylase (n-C12:0), EC 4.1.1.65
   proton + phosphatidylserine (didodecanoyl, n-C12:0) → carbon dioxide + phosphatidylethanolamine (didodecanoyl, n-C12:0)  (cytosol)
   Genes: 457421.5.peg.398

84. glycerol-3-phosphate acyltransferase (C14:0), EC 2.3.1.15
   Glycerol 3-phosphate + Myristoyl-ACP (n-C14:0ACP) → 1-tetradecanoyl-sn-glycerol 3-phosphate + acyl carrier protein  (cytosol)
   Genes: 457421.5.peg.5105 and 457421.5.peg.5378

85. 1-tetradecanoyl-sn-glycerol 3-phosphate O-acyltransferase (n-C14:0), EC 2.3.1.51
   1-tetradecanoyl-sn-glycerol 3-phosphate + Myristoyl-ACP (n-C14:0ACP) → acyl carrier protein + 1,2-ditetradecanoyl-sn-glycerol 3-phosphate  (cytosol)
   Genes: 457421.5.peg.3889 or 457421.5.peg.4405

86. glycerol-3-phosphate acyltransferase (C14:1), EC 2.3.1.15
   Glycerol 3-phosphate + cis-tetradec-7-enoyl-[acyl-carrier protein] (n-C14:1) → 1-tetradec-7-enoyl-sn-glycerol 3-phosphate + acyl carrier protein  (cytosol)
   Genes: 457421.5.peg.5105 and 457421.5.peg.5378

87. 1-tetradec-7-enoyl-sn-glycerol 3-phosphate O-acyltransferase (n-C14:1), EC 2.3.1.51
   1-tetradec-7-enoyl-sn-glycerol 3-phosphate + cis-tetradec-7-enoyl-[acyl-carrier protein] (n-C14:1) → acyl carrier protein + 1,2-ditetradec-7-enoyl-sn-glycerol 3-phosphate  (cytosol)
   Genes: 457421.5.peg.3889 or 457421.5.peg.4405

88. CDP-diacylglycerol synthetase (n-C14:1), EC 2.7.7.41
   CTP + proton + 1,2-ditetradec-7-enoyl-sn-glycerol 3-phosphate → CDP-1,2-ditetradec-7-enoylglycerol + Diphosphate  (cytosol)
   Genes: 457421.5.peg.646

89. Phosphatidylglycerol synthase (n-C14:1)
   CDP-1,2-ditetradec-7-enoylglycerol + Glycerol 3-phosphate → CMP + proton + Phosphatidylglycerophosphate (ditetradec-7-enoyl, n-C14:1)  (cytosol)
   Genes: 457421.5.peg.1192 or 457421.5.peg.5124

90. Phosphatidylserine syntase (n-C14:1)
   CDP-1,2-ditetradec-7-enoylglycerol + L-serine → CMP + proton + phosphatidylserine (ditetradec-7-enoyl, n-C14:1)  (cytosol)
   Genes: 457421.5.peg.397

91. Phosphatidylserine decarboxylase (n-C14:1)
   proton + phosphatidylserine (ditetradec-7-enoyl, n-C14:1) → carbon dioxide + phosphatidylethanolamine (ditetradec-7-enoyl, n-C14:1)  (cytosol)
   Genes: 457421.5.peg.398

92. glycerol-3-phosphate acyltransferase (C16:0), EC 2.3.1.15
   Glycerol 3-phosphate + Palmitoyl-ACP (n-C16:0ACP) → 1-hexadecanoyl-sn-glycerol 3-phosphate + acyl carrier protein  (cytosol)
   Genes: 457421.5.peg.5105 and 457421.5.peg.5378

93. 1-hexadecanoyl-sn-glycerol 3-phosphate O-acyltransferase (n-C16:0), EC 2.3.1.51
   1-hexadecanoyl-sn-glycerol 3-phosphate + Palmitoyl-ACP (n-C16:0ACP) → acyl carrier protein + 1,2-dihexadecanoyl-sn-glycerol 3-phosphate  (cytosol)
   Genes: 457421.5.peg.3889 or 457421.5.peg.4405

94. glycerol-3-phosphate acyltransferase (C16:1), EC 2.3.1.15
   Glycerol 3-phosphate + cis-hexadec-9-enoyl-[acyl-carrier protein] (n-C16:1) → 1-hexadec-9-enoyl-sn-glycerol 3-phosphate + acyl carrier protein  (cytosol)
   Genes: 457421.5.peg.5105 and 457421.5.peg.5378

95. 1-hexadec-7-enoyl-sn-glycerol 3-phosphate O-acyltransferase (n-C16:1), EC 2.3.1.51
   1-hexadec-9-enoyl-sn-glycerol 3-phosphate + cis-hexadec-9-enoyl-[acyl-carrier protein] (n-C16:1) → acyl carrier protein + 1,2-dihexadec-9-enoyl-sn-glycerol 3-phosphate  (cytosol)
   Genes: 457421.5.peg.3889 or 457421.5.peg.4405

96. CDP-diacylglycerol synthetase (n-C16:1), EC 2.7.7.41
   CTP + proton + 1,2-dihexadec-9-enoyl-sn-glycerol 3-phosphate → CDP-1,2-dihexadec-9-enoylglycerol + Diphosphate  (cytosol)
   Genes: 457421.5.peg.646

97. Phosphatidylglycerol synthase (n-C16:1), EC 2.7.8.5
   CDP-1,2-dihexadec-9-enoylglycerol + Glycerol 3-phosphate → CMP + proton + Phosphatidylglycerophosphate (dihexadec-9-enoyl, n-C16:1)  (cytosol)
   Genes: 457421.5.peg.1192 or 457421.5.peg.5124

98. Phosphatidylserine syntase (n-C16:1), EC 2.7.8.8
   CDP-1,2-dihexadec-9-enoylglycerol + L-serine → CMP + proton + phosphatidylserine (dihexadec-9-enoyl, n-C16:1)  (cytosol)
   Genes: 457421.5.peg.397

99. Phosphatidylserine decarboxylase (n-C16:1), EC 4.1.1.65
   proton + phosphatidylserine (dihexadec-9-enoyl, n-C16:1) → carbon dioxide + phosphatidylethanolamine (dihexadec-9enoyl, n-C16:1)  (cytosol)
   Genes: 457421.5.peg.398

100. glycerol-3-phosphate acyltransferase (C18:0), EC 2.3.1.15
   Glycerol 3-phosphate + Octadecanoyl-ACP (n-C18:0ACP) → 1-octadecanoyl-sn-glycerol 3-phosphate + acyl carrier protein  (cytosol)
   Genes: 457421.5.peg.5105 and 457421.5.peg.5378

101. 1-octadecanoyl-sn-glycerol 3-phosphate O-acyltransferase (n-C18:0), EC 2.3.1.51
   1-octadecanoyl-sn-glycerol 3-phosphate + Octadecanoyl-ACP (n-C18:0ACP) → acyl carrier protein + 1,2-dioctadecanoyl-sn-glycerol 3-phosphate  (cytosol)
   Genes: 457421.5.peg.3889 or 457421.5.peg.4405

102. glycerol-3-phosphate acyltransferase (C18:1), EC 2.3.1.15
   Glycerol 3-phosphate + cis-octadec-11-enoyl-[acyl-carrier protein] (n-C18:1) → 1-octadec-11-enoyl-sn-glycerol 3-phosphate + acyl carrier protein  (cytosol)
   Genes: 457421.5.peg.5105 and 457421.5.peg.5378

103. 1-octadec-7-enoyl-sn-glycerol 3-phosphate O-acyltransferase (n-C18:1), EC 2.3.1.51
   1-octadec-11-enoyl-sn-glycerol 3-phosphate + cis-octadec-11-enoyl-[acyl-carrier protein] (n-C18:1) → acyl carrier protein + 1,2-dioctadec-11-enoyl-sn-glycerol 3-phosphate  (cytosol)
   Genes: 457421.5.peg.3889 or 457421.5.peg.4405

104. CDP-diacylglycerol synthetase (n-C18:1), EC 2.7.7.41
   CTP + proton + 1,2-dioctadec-11-enoyl-sn-glycerol 3-phosphate → CDP-1,2-dioctadec-11-enoylglycerol + Diphosphate  (cytosol)
   Genes: 457421.5.peg.646

105. Phosphatidylglycerol synthase (n-C18:1), EC 2.7.8.5
   CDP-1,2-dioctadec-11-enoylglycerol + Glycerol 3-phosphate → CMP + proton + Phosphatidylglycerophosphate (dioctadec-11-enoyl, n-C18:1)  (cytosol)
   Genes: 457421.5.peg.1192 or 457421.5.peg.5124

106. Phosphatidylserine syntase (n-C18:1), EC 2.7.8.8
   CDP-1,2-dioctadec-11-enoylglycerol + L-serine → CMP + proton + phosphatidylserine (dioctadec-11-enoyl, n-C18:1)  (cytosol)
   Genes: 457421.5.peg.397

107. Phosphatidylserine decarboxylase (n-C18:1), EC 4.1.1.65
   proton + phosphatidylserine (dioctadec-11-enoyl, n-C18:1) → carbon dioxide + phosphatidylethanolamine (dioctadec-11-enoyl, n-C18:1)  (cytosol)
   Genes: 457421.5.peg.398

108. Glycerophosphodiester Phosphodiesterase (Glycerophosphocholine), EC 3.1.4.2, 3.1.4.46
   sn-Glycero-3-phosphocholine + Water → Choline + Glycerol 3-phosphate + proton  (cytosol)
   Genes: 457421.5.peg.1797 or 457421.5.peg.4289 or 457421.5.peg.5550

109. Glycerophosphodiester phosphodiesterase (Glycerophosphoethanolamine), EC 3.1.4.2, 3.1.4.46
   sn-Glycero-3-phosphoethanolamine + Water → Ethanolamine + Glycerol 3-phosphate + proton  (cytosol)
   Genes: 457421.5.peg.1797 or 457421.5.peg.4289 or 457421.5.peg.5550

110. Glycerophosphodiester phosphodiesterase (Glycerophosphoglycerol), EC 3.1.4.46
   Glycerophosphoglycerol + Water → Glycerol 3-phosphate + Glycerol + proton  (cytosol)
   Genes: 457421.5.peg.1797 or 457421.5.peg.4289 or 457421.5.peg.5550

Genes: 457421.5.peg.3509, 457421.5.peg.5766, 457421.5.peg.3889, 457421.5.peg.4405, 457421.5.peg.1651, 457421.5.peg.4403, 457421.5.peg.646, 457421.5.peg.4509, 457421.5.peg.4510, 457421.5.peg.5814, 457421.5.peg.5815, 457421.5.peg.5105, 457421.5.peg.5378, 457421.5.peg.5106, 457421.5.peg.2822, 457421.5.peg.3666, 457421.5.peg.3181, 457421.5.peg.3360, 457421.5.peg.3366, 457421.5.peg.1797, 457421.5.peg.4289, 457421.5.peg.5550, 457421.5.peg.1192, 457421.5.peg.5124, 457421.5.peg.398, 457421.5.peg.397